One subsystem of AGORA2 Mycoplasma pneumoniae PO1, a genome-scale metabolic model of Mycoplasma pneumoniae PO1, version 2.01: 5 reactions and 3 genes.
Reactions are grouped by the subsystem they have in other AGORA2 strains.

1. cyclic 2,3-diphosphoglycerate synthase
   2,3-bisphosphonato-D-glycerate(5-) + ATP + H+ ⇌ ADP + Cyclic 2,3-bisphospho-D-glycerate + phosphate  (cytoplasm)
   Genes: C680_RS03810

2. NAD+:peptide-diphthamide N-(ADP-D-ribosyl)transferase
   NAD+ + Peptide diphthamide ⇌ H+ + Nicotinamide + Peptide N-(ADP-D-ribosyl)diphthamide  (cytoplasm)
   Genes: EXC43_RS03550

3. Fe (II):Oxygen Oxidoreductase, EC 1.16.3.1
   4 Fe2+ + 4 H+ + O2 ⇌ 4 Fe3+ + 2 H2O  (extracellular)

4. CTP:D-Tagatose 6-Phosphate 1-Phosphotransferase
   D-tagatofuranose 6-phosphate(2-) + CTP ⇌ D-tagatofuranose 1,6-bisphosphate(4-) + CDP + H+  (cytoplasm)
   Genes: C680_RS02175

5. ITP:D-Tagatose 6-Phosphate 1-Phosphotransferase
   D-tagatofuranose 6-phosphate(2-) + ITP(3-) ⇌ D-tagatofuranose 1,6-bisphosphate(4-) + H+ + IDP(3-)  (cytoplasm)
   Genes: C680_RS02175

Genes: C680_RS03810, EXC43_RS03550, C680_RS02175

Subsystem: Miscellaneous